Isoquinoline alkaloid biosynthesis in Acetobacter pasteurianus IFO 3283-26
Subsystem of Path2Models BMID000000141215, a genome-scale metabolic model of Acetobacter pasteurianus IFO 3283-26. It holds 2 reactions and 4 genes.
The model assigns no subsystems; reactions are grouped by the KEGG pathway of their KEGG reaction, so a group may be only a fragment of its pathway. Arrows are two-way because the pipeline did not curate directions.

1. L-tyrosine:2-oxoglutarate aminotransferase (MNXR32524_i), EC 2.6.1.1, 2.6.1.5, 2.6.1.57, 2.6.1.9
   2-oxoglutarate + L-tyrosine zwitterion <-> 3-(4-hydroxyphenyl)pyruvate + L-glutamate  (intracellular)
   Genes: APA26_19530 or APA26_19540 or APA26_20750 or APA26_23090

2. L-Tyrosine:oxygen oxidoreductase (deaminating) (MNXR14134_i), EC 1.4.3.2
   H(+) + H2O + dioxygen + L-tyrosine zwitterion <-> H(+) + NH4(+) + 3-(4-hydroxyphenyl)pyruvate + hydrogen peroxide  (intracellular)
   Genes: APA26_19530 or APA26_19540 or APA26_20750 or APA26_23090